One subsystem of AGORA2 Escherichia coli MS 196 1, a genome-scale metabolic model of Escherichia coli MS 196 1, version 2.01: 23 reactions and 22 genes.

1. Carbamoyl-Phosphate Synthase (Glutamine-Hydrolysing), EC 6.3.5.5
   2 ATP + L-glutamine + H2O + Bicarbonate -> 2 ADP + Carbamoyl phosphate + L-glutamate + 2 H+ + phosphate  (cytosol)
   Genes: 749548.3.2378_4.peg or 749548.3.2379_1.peg

2. aspartate carbamoyltransferase, EC 2.1.3.2
   L-aspartate + Carbamoyl phosphate -> N-Carbamoyl-L-aspartate + H+ + phosphate  (cytosol)
   Genes: 749548.3.3651_5.peg

3. Dihydroorotase, EC 3.5.2.3
   (S)-dihydroorotate + H2O <-> N-Carbamoyl-L-aspartate + H+  (cytosol)
   Genes: 749548.3.5155_6.peg

4. CTP Synthase (Glutamine), EC 6.3.4.2
   ATP + L-glutamine + H2O + UTP -> ADP + CTP + L-glutamate + 2 H+ + phosphate  (cytosol)
   Genes: 749548.3.2890_19.peg

5. dihydoorotic acid dehydrogenase (quinone8), EC 1.3.5.2
   (S)-dihydroorotate + Ubiquinone-8 -> Orotate + Ubiquinol-8  (cytosol)
   Genes: 749548.3.1454_12.peg

6. Orotidine-5-phosphate pyrophosphate phosphoribosyltransferase, EC 2.4.2.10
   Orotate + 5-Phospho-alpha-D-ribose 1-diphosphate -> Orotidine 5-phosphate + Diphosphate  (cytosol)
   Genes: 749548.3.4084_13.peg

7. Orotidine-5-Phosphate Decarboxylase, EC 4.1.1.23
   H+ + Orotidine 5-phosphate -> CO2 + UMP  (cytosol)
   Genes: 749548.3.1582_14.peg

8. dihydroorotic acid (menaquinone-8), EC 1.3.5.2
   (S)-dihydroorotate + Menaquinone 8 -> Menaquinol 8 + Orotate  (cytosol)
   Genes: 749548.3.1454_12.peg

9. Uridine Kinase (ATP:Uridine), EC 2.7.1.213, 2.7.1.48
   ATP + Uridine -> ADP + H+ + UMP  (cytosol)
   Genes: HMPREF9551_RS10860 or WP_001295424.1 or (HMPREF9551_RS11100 or WP_000808393.1)

10. cytidine kinase (dCTP:Cytidine), EC 2.7.1.48
   Cytidine + dCTP -> CMP + dCDP + H+  (cytosol)
   Genes: HMPREF9551_RS10860 or (HMPREF9551_RS11100 or WP_000808393.1)

11. cytidine kinase (dUTP:Cytidine), EC 2.7.1.48
   Cytidine + dUTP -> CMP + dUDP + H+  (cytosol)
   Genes: HMPREF9551_RS10860 or (WP_000808393.1 or HMPREF9551_RS11100)

12. cytidine kinase (dATP:Cytidine), EC 2.7.1.48
   Cytidine + dATP -> CMP + dADP + H+  (cytosol)
   Genes: HMPREF9551_RS10860 or (WP_000808393.1 or HMPREF9551_RS11100)

13. cytidine kinase (dGTP:Cytidine), EC 2.7.1.48
   Cytidine + dGTP -> CMP + dGDP + H+  (cytosol)
   Genes: HMPREF9551_RS10860 or (WP_000808393.1 or HMPREF9551_RS11100)

14. cytidine kinase (dTTP:Cytidine), EC 2.7.1.48
   Cytidine + dTTP -> CMP + dTDP + H+  (cytosol)
   Genes: HMPREF9551_RS10860 or (HMPREF9551_RS11100 or WP_000808393.1)

15. uridine kinase (GTP:Uridine), EC 2.7.1.48
   GTP + Uridine -> GDP + H+ + UMP  (cytosol)
   Genes: HMPREF9551_RS10860 or WP_001295424.1 or (HMPREF9551_RS11100 or WP_000808393.1)

16. uridine kinase (ITP:Uridine), EC 2.7.1.48
   ITP(3-) + Uridine -> H+ + IDP(3-) + UMP  (cytosol)
   Genes: HMPREF9551_RS10860 or WP_001295424.1 or (WP_000808393.1 or HMPREF9551_RS11100)

17. uridine kinase (UTP:Uridine), EC 2.7.1.48
   Uridine + UTP -> H+ + UDP + UMP  (cytosol)
   Genes: HMPREF9551_RS10860 or (WP_000808393.1 or HMPREF9551_RS11100)

18. uridine kinase (dCTP:Uridine), EC 2.7.1.48
   dCTP + Uridine -> dCDP + H+ + UMP  (cytosol)
   Genes: HMPREF9551_RS10860 or (HMPREF9551_RS11100 or WP_000808393.1)

19. uridine kinase (dUTP:Uridine), EC 2.7.1.48
   dUTP + Uridine -> dUDP + H+ + UMP  (cytosol)
   Genes: HMPREF9551_RS10860 or (WP_000808393.1 or HMPREF9551_RS11100)

20. uridine kinase (dATP:Uridine), EC 2.7.1.48
   dATP + Uridine -> dADP + H+ + UMP  (cytosol)
   Genes: HMPREF9551_RS10860 or (HMPREF9551_RS11100 or WP_000808393.1)

21. uridine kinase (dGTP:Uridine), EC 2.7.1.48
   dGTP + Uridine -> dGDP + H+ + UMP  (cytosol)
   Genes: HMPREF9551_RS10860 or (WP_000808393.1 or HMPREF9551_RS11100)

22. uridine kinase (dTTP:Uridine), EC 2.7.1.48
   dTTP + Uridine -> dTDP + H+ + UMP  (cytosol)
   Genes: HMPREF9551_RS10860 or (WP_000808393.1 or HMPREF9551_RS11100)

23. yUMP synthetase, EC 4.2.1.70
   alpha-D-Ribose 5-phosphate + uracil <-> H2O + Pseudouridine 5-phosphate  (cytosol)
   Genes: (HMPREF9551_RS11595 and HMPREF9551_RS15515) or ((WP_000846343.1 or HMPREF9551_RS01085) and HMPREF9551_RS13115 and HMPREF9551_RS14080 and HMPREF9551_RS16750 and (HMPREF9551_RS14335 or WP_000079100.1) and HMPREF9551_RS01585)

Genes: 749548.3.3651_5.peg, 749548.3.2378_4.peg, 749548.3.2379_1.peg, 749548.3.2890_19.peg, 749548.3.1454_12.peg, 749548.3.5155_6.peg, 749548.3.1582_14.peg, 749548.3.4084_13.peg, HMPREF9551_RS10860, WP_001295424.1, HMPREF9551_RS11100, WP_000808393.1, HMPREF9551_RS11595, HMPREF9551_RS15515, WP_000846343.1, HMPREF9551_RS01085, HMPREF9551_RS13115, HMPREF9551_RS14080, HMPREF9551_RS16750, HMPREF9551_RS14335, WP_000079100.1, HMPREF9551_RS01585

Subsystem: Pyrimidine synthesis